D-Glutamine and D-glutamate metabolism in Gardnerella vaginalis
Subsystem of 2702.173 (emmamglass/ProbioticsAndWomensHealth), a genome-scale metabolic model of Gardnerella vaginalis. It holds 3 reactions and 4 genes.
The model file names no subsystems; reactions are grouped by the subsystem or pathway that their identifiers have in BiGG, VMH, KEGG or MetaCyc, so a group may be only a fragment of its pathway.
Identifiers like gva:HMPREF0424_1100 are KEGG genes, often of other species, which seem to stand in for this genome's matching genes.

1. UDP-N-acetylmuramate:L-alanine ligase (ADP-forming) (rxn02286_c), EC 6.3.2.8
   L-Alanine + UDP-MurNAc + ATP → UDP-N-acetylmuramoyl-L-alanine + ADP + Phosphate + H+  (cytosol)
   Genes: gva:HMPREF0424_1100

2. UDP-N-acetylmuramoyl-L-alanine:D-glutamate ligase(ADP-forming) (rxn02008_c), EC 6.3.2.9
   UDP-N-acetylmuramoyl-L-alanine + ATP + D-Glutamate → UDP-N-acetylmuramoyl-L-alanyl-D-glutamate + ADP + Phosphate + H+  (cytosol)
   Genes: gva:HMPREF0424_1103 or rbh:B4966_12625

3. Glutamate Racemase (rxn00193_c), EC 5.1.1.3
   L-Glutamate ⇌ D-Glutamate  (cytosol)
   Genes: gva:HMPREF0424_0440

Genes: gva:HMPREF0424_1100, gva:HMPREF0424_0440, gva:HMPREF0424_1103, rbh:B4966_12625